SRR9274664.asm1 (Gibbons-Lab/2021_microbiome_course_data): Lysine biosynthesis
Organism: an organism or community that the file does not name
4 reactions and 3 genes.
The model file names no subsystems; reactions are grouped by the subsystem or pathway that their identifiers have in BiGG, VMH, KEGG or MetaCyc, so a group may be only a fragment of its pathway.

1. E N-acetyl-L,L-diaminopimelate aminotransferase (ADAPAT), EC 2.6.1.-
   L-Glutamate + N-Acetyl-L-2-amino-6-oxopimelate ⇌ 2-Oxoglutarate + N6-Acetyl-LL-2,6-diaminoheptanedioate  (cytosol)
   Genes: k141_9_506
   Rhea 25315, 25316; KEGG R04467; MetaNetX MNXR95434

2. AACT
   Acetyl-CoA + 2-Oxoglutarate + H2O + 2 H+ ⇌ CoA + 2 Hydroxybutane 1 2 4 tricarboxylate C7H7O7  (cytosol)
   Genes: k141_17_57

3. Dihydrodipicolinate reductase (NADH) reversible (DHDPRx_r), EC 1.3.1.26
   2,3-Dihydrodipicolinate + H+ + NADH → NAD+ + 2,3,4,5-Tetrahydrodipicolinate  (cytosol)
   Genes: k141_28_173
   MetaNetX MNXR134417

4. HICITD
   Homoisocitrate C7H7O7 + NAD+ ⇌ 2 Oxoadipate + CO2 + 3 H+ + NADH  (cytosol)
   Genes: k141_17_57

Genes: k141_17_57, k141_9_506, k141_28_173